A KEGG organism pathway
Organism: Dokdonia sp. MED134 (Prokaryotes > Bacteria > Bacteroidota > Dokdonia)
Derived from the reference map by orthology, which does not show that the pathway is active here.

Reactions
Homogentisate => 4-Maleylacetoacetate. Homogentisate + Oxygen <=> 4-Maleylacetoacetate (R02519, EC 1.13.11.5). Catalysed by homogentisate 1,2-dioxygenase: hmgA (MED134_07826).
4-Fumarylacetoacetate => Fumarate + Acetoacetate. Acetoacetate + Fumarate <=> 4-Fumarylacetoacetate + H2O (R01364, EC 3.7.1.2). Catalysed by fumarylacetoacetase: fahA (MED134_06594).
Phenylacetonitrile => Phenylacetic acid. Phenylacetonitrile + 2 H2O <=> Phenylacetic acid + Ammonia (R07855, EC 3.5.5.1). Catalysed by nitrilase: MED134_11230.

The pathway described above: Styrene degradation - Dokdonia sp. MED134
KEGG pathway dok00643
Class: Metabolism > Xenobiotics biodegradation and metabolism
